Metabolic pathways - Hydrogenophaga crocea (part 6 of 8)
KEGG pathway hcz01100
Organism: Hydrogenophaga crocea (Prokaryotes > Bacteria > Betaproteobacteria > Hydrogenophaga)
Projected from a reference pathway through KEGG orthologs, so not all of it need apply to this organism.

[Further reactions]
  4-Amino-5-hydroxymethyl-2-methylpyrimidine <=> 4-Amino-2-methyl-5-(phosphooxymethyl)pyrimidine. ATP + 4-Amino-5-hydroxymethyl-2-methylpyrimidine <=> ADP + 4-Amino-2-methyl-5-(phosphooxymethyl)pyrimidine (R03471, EC 2.7.1.49). Catalysed by hydroxymethylpyrimidine/phosphomethylpyrimidine kinase: G9Q37_12285, thiD.
  dTDP-4-oxo-6-deoxy-D-glucose <=> dTDP-4-amino-4,6-dideoxy-D-galactose. dTDP-4-amino-4,6-dideoxy-D-galactose + 2-Oxoglutarate <=> dTDP-4-oxo-6-deoxy-D-glucose + L-Glutamate (R04438, EC 2.6.1.59). Catalysed by dTDP-4-amino-4,6-dideoxygalactose transaminase: rffA (G9Q37_21585).
  Prephenate <=> L-Arogenate. Oxaloacetate + L-Arogenate <=> L-Aspartate + Prephenate (R01731, EC 2.6.1.57). Catalysed by aromatic-amino-acid transaminase: G9Q37_06765.
  Benzaldehyde <=> Benzoate. Benzaldehyde + NAD+ + H2O <=> Benzoate + NADH + H+ (R01419, EC 1.2.1.28). Catalysed by benzaldehyde dehydrogenase (NAD): G9Q37_16365.
  Phthalate <=> cis-4,5-Dihydroxycyclohexa-1(6),2-diene-1,2-dicarboxylate. Phthalate + Oxygen + NADH + H+ <=> cis-4,5-Dihydroxycyclohexa-1(6),2-diene-1,2-dicarboxylate + NAD+ (R03630, EC 1.14.12.7). Catalysed by phthalate 4,5-dioxygenase: G9Q37_05785.
  L-Arogenate <=> L-Phenylalanine. L-Arogenate <=> L-Phenylalanine + H2O + CO2 (R00691, EC 4.2.1.51). Catalysed by chorismate mutase / prephenate dehydratase: pheA.
  Betaine aldehyde <=> Betaine. Betaine aldehyde + NAD+ + H2O <=> Betaine + NADH + 2 H+ (R02565, EC 1.2.1.8). Catalysed by betaine-aldehyde dehydrogenase: G9Q37_13930.
  Betaine aldehyde <=> Betaine. Betaine aldehyde + NADP+ + H2O <=> Betaine + NADPH + 2 H+ (R02566, EC 1.2.1.8). Catalysed by betaine-aldehyde dehydrogenase: G9Q37_13930.
  Hexadecanoic acid <=> Palmitoyl-CoA. ATP + Hexadecanoic acid + CoA <=> AMP + Palmitoyl-CoA + Diphosphate (R01280, EC 6.2.1.3). Catalysed by long-chain-fatty-acid---CoA ligase: G9Q37_01205, G9Q37_11825, G9Q37_12880, G9Q37_13425, G9Q37_16475.
  Ubiquinone + NADH + H+ => Ubiquinol + NAD+. Ubiquinone + NADH + H+ + 4 H+ <=> Ubiquinol + NAD+ + 4 H+ (R11945, EC 7.1.1.2). Catalysed by NADH-quinone oxidoreductase subunit A: G9Q37_03155; NADH-quinone oxidoreductase subunit B: G9Q37_03160; NADH-quinone oxidoreductase subunit C: G9Q37_03165; NADH-quinone oxidoreductase subunit D: G9Q37_03170; NADH-quinone oxidoreductase subunit E: nuoE (G9Q37_03175); NADH-quinone oxidoreductase subunit F: nuoF (G9Q37_03180); NADH-quinone oxidoreductase subunit G: G9Q37_03185; NADH-quinone oxidoreductase subunit H: nuoH (G9Q37_03190); NADH-quinone oxidoreductase subunit I: nuoI (G9Q37_03195); NADH-quinone oxidoreductase subunit J: G9Q37_03200; NADH-quinone oxidoreductase subunit K: nuoK (G9Q37_03205); NADH-quinone oxidoreductase subunit L: nuoL (G9Q37_03210); NADH-quinone oxidoreductase subunit M: G9Q37_03215; NADH-quinone oxidoreductase subunit N: nuoN (G9Q37_03220).
  D-Ribose 5-phosphate <=> 5-Phospho-alpha-D-ribose 1-diphosphate. ATP + D-Ribose 5-phosphate <=> AMP + 5-Phospho-alpha-D-ribose 1-diphosphate (R01049, EC 2.7.6.1). Catalysed by ribose-phosphate pyrophosphokinase: G9Q37_11390.
  Thiosulfate <=> Sulfate. Thiosulfate + 5 H2O + 8 Ferricytochrome c <=> 2 Sulfate + 8 Ferrocytochrome c + 10 H+ (R10151). Catalysed by L-cysteine S-thiosulfotransferase: soxA (G9Q37_01530); L-cysteine S-thiosulfotransferase: soxX (G9Q37_01535); S-sulfosulfanyl-L-cysteine sulfohydrolase: soxB (G9Q37_01540); sulfane dehydrogenase subunit SoxC: soxC (G9Q37_01510); sulfur-oxidizing protein SoxY: soxY (G9Q37_01520), G9Q37_03535; sulfur-oxidizing protein SoxZ: soxZ (G9Q37_01525); S-disulfanyl-L-cysteine oxidoreductase SoxD: G9Q37_01515.
  Anthranilate <=> Catechol. Anthranilate + Oxygen + NADH + H+ <=> Catechol + Ammonia + CO2 + NAD+ (R00823, EC 1.14.12.1). Catalysed by anthranilate 1,2-dioxygenase small subunit: G9Q37_15480.
  Anthranilate <=> Catechol. Anthranilate + Oxygen + NADPH + H+ <=> Catechol + Ammonia + CO2 + NADP+ (R00825, EC 1.14.12.1). Catalysed by anthranilate 1,2-dioxygenase small subunit: G9Q37_15480.
  Salicylate <=> 2,5-Dihydroxybenzoate. Salicylate + NADH + Oxygen + H+ <=> 2,5-Dihydroxybenzoate + NAD+ + H2O (R07709, EC 1.14.13.172). Catalysed by salicylate 5-hydroxylase large subunit: G9Q37_10180; salicylate 5-hydroxylase small subunit: G9Q37_10175.
  Salicylate <=> 2,5-Dihydroxybenzoate. Salicylate + NADPH + Oxygen + H+ <=> 2,5-Dihydroxybenzoate + NADP+ + H2O (R07710, EC 1.14.13.172). Catalysed by salicylate 5-hydroxylase large subunit: G9Q37_10180; salicylate 5-hydroxylase small subunit: G9Q37_10175.
  Hydrogen sulfide <=> Sulfur. Hydrogen sulfide + 2 Ferricytochrome c <=> Sulfur + 2 Ferrocytochrome c + 2 H+ (R09499, EC 1.8.2.3). Catalysed by sulfide dehydrogenase [flavocytochrome c] flavoprotein chain: G9Q37_01500, G9Q37_18050; cytochrome subunit of sulfide dehydrogenase: G9Q37_01505, G9Q37_18055.
  2-Oxoadipate <=> Glutaryl-CoA. 2-Oxoadipate + CoA + NAD+ <=> Glutaryl-CoA + CO2 + NADH + H+ (R01933, EC 1.2.1.-). Catalysed by dihydrolipoyl dehydrogenase: lpdA; 2-oxoglutarate dehydrogenase E2 component (dihydrolipoamide succinyltransferase): odhB.
  Malonyl-[acyl-carrier protein] + Hexadecanoyl-[acp] <=> 3-Oxostearoyl-[acp]. Hexadecanoyl-[acp] + Malonyl-[acyl-carrier protein] <=> 3-Oxostearoyl-[acp] + Acyl-carrier protein + CO2 (R07762, EC 2.3.1.179, 2.3.1.41). Catalysed by 3-oxoacyl-[acyl-carrier-protein] synthase I: G9Q37_09830; 3-oxoacyl-[acyl-carrier-protein] synthase II: fabF.
  3-Oxostearoyl-[acp] <=> (3R)-3-Hydroxyoctadecanoyl-[acyl-carrier protein]. 3-Oxostearoyl-[acp] + NADPH + H+ <=> (3R)-3-Hydroxyoctadecanoyl-[acyl-carrier protein] + NADP+ (R07763, EC 1.1.1.100). Catalysed by 3-oxoacyl-[acyl-carrier protein] reductase: G9Q37_01705, fabG, G9Q37_08505, G9Q37_08985, G9Q37_10845.
  (3R)-3-Hydroxyoctadecanoyl-[acyl-carrier protein] <=> (2E)-Octadecenoyl-[acp]. (3R)-3-Hydroxyoctadecanoyl-[acyl-carrier protein] <=> (2E)-Octadecenoyl-[acp] + H2O (R07764, EC 2.3.1.-, 4.2.1.-). Catalysed by 3-hydroxyacyl-[acyl-carrier-protein] dehydratase: fabZ.
  (2E)-Octadecenoyl-[acp] <=> Octadecanoyl-[acyl-carrier protein]. (2E)-Octadecenoyl-[acp] + NADH + H+ <=> Octadecanoyl-[acyl-carrier protein] + NAD+ (R07765, EC 1.3.1.9). Catalysed by enoyl-[acyl-carrier protein] reductase I: fabI.
  Retinol <=> Retinal. Retinol + NAD+ <=> Retinal + NADH + H+ (R02124, EC 1.1.1.1). Catalysed by S-(hydroxymethyl)glutathione dehydrogenase / alcohol dehydrogenase: G9Q37_15180; alcohol dehydrogenase, propanol-preferring: G9Q37_06485.
  CoA <=> Acyl-carrier protein. CoA + Apo-[acyl-carrier protein] <=> Adenosine 3',5'-bisphosphate + Acyl-carrier protein (R01625, EC 2.7.8.7). Catalysed by holo-[acyl-carrier protein] synthase: G9Q37_02125.
  Acetyl-CoA <=> Malonyl-CoA. Malonyl-CoA <=> Acetyl-CoA + CO2 (R00233, EC 4.1.1.9). Catalysed by malonyl-CoA decarboxylase: G9Q37_05575.
  Acetoacetyl-CoA <=> Acetoacetate. Succinyl-CoA + Acetoacetate <=> Succinate + Acetoacetyl-CoA (R00410, EC 2.8.3.5). Catalysed by 3-oxoacid CoA-transferase subunit A: G9Q37_04215; 3-oxoacid CoA-transferase subunit B: G9Q37_04220.
  Acetoacetyl-CoA <=> Acetoacetate. ATP + Acetoacetate + CoA <=> AMP + Diphosphate + Acetoacetyl-CoA (R01357, EC 6.2.1.16). Catalysed by acetoacetyl-CoA synthetase: G9Q37_17635.
  Acetoacetyl-CoA <=> (S)-3-Hydroxybutanoyl-CoA. (S)-3-Hydroxybutanoyl-CoA + NADP+ <=> Acetoacetyl-CoA + NADPH + H+ (R01976, EC 1.1.1.157). Catalysed by 3-hydroxybutyryl-CoA dehydrogenase: G9Q37_06275, G9Q37_13280.
  (S)-3-Hydroxybutanoyl-CoA <=> (R)-3-Hydroxybutanoyl-CoA (R03276, EC 5.1.2.3). Catalysed by 3-hydroxyacyl-CoA dehydrogenase / enoyl-CoA hydratase / 3-hydroxybutyryl-CoA epimerase: G9Q37_06935.
  (R)-3-Hydroxybutanoyl-CoA <=> Poly-beta-hydroxybutyrate. n (R)-3-Hydroxybutanoyl-CoA <=> Poly-beta-hydroxybutyrate + n CoA (R04254, EC 2.3.1.304). Catalysed by poly[(R)-3-hydroxyalkanoate] polymerase subunit PhaC: G9Q37_06480, phaC (G9Q37_06680).
  Poly-beta-hydroxybutyrate <=> (R)-3-((R)-3-Hydroxybutanoyloxy)butanoate. Poly-beta-hydroxybutyrate + H2O <=> Poly[(R)-3-hydroxybutanoate]x + (R)-3-((R)-3-Hydroxybutanoyloxy)butanoate (R05118, EC 3.1.1.75). Catalysed by poly(3-hydroxybutyrate) depolymerase: phaZ (G9Q37_04050), G9Q37_06755.
  3-Oxopropanoate <=> beta-Alanine. L-Alanine + 3-Oxopropanoate <=> Pyruvate + beta-Alanine (R00907, EC 2.6.1.18). Catalysed by beta-alanine--pyruvate transaminase: G9Q37_14740.
  3-Oxopropanoate <=> beta-Alanine. beta-Alanine + 2-Oxoglutarate <=> 3-Oxopropanoate + L-Glutamate (R00908, EC 2.6.1.19). Catalysed by 4-aminobutyrate aminotransferase: gabT.
  Methylmalonate <=> (R)-Methylmalonyl-CoA. Methylmalonate + CoA + ATP <=> (R)-Methylmalonyl-CoA + AMP + Diphosphate (R03383, EC 6.2.1.-). Catalysed by malonyl-CoA/methylmalonyl-CoA synthetase: G9Q37_05590.
  Propanoyl-CoA <=> 2-Methylacetoacetyl-CoA. Propanoyl-CoA + Acetyl-CoA <=> CoA + 2-Methylacetoacetyl-CoA (R00927, EC 2.3.1.16). Catalysed by acetyl-CoA acyltransferase: G9Q37_13105.
  2-Chloro-3-oxoadipate <=> 2,5-Dichloro-4-oxohex-2-enedioate. 2,5-Dichloro-4-oxohex-2-enedioate + 2 NADH + 2 H+ <=> 2-Chloro-3-oxoadipate + Hydrochloric acid + 2 NAD+ (R06848, EC 1.3.1.32). Catalysed by maleylacetate reductase: G9Q37_04845.
  2,5-Dichloro-4-oxohex-2-enedioate <=> 2,5-Dichloro-carboxymethylenebut-2-en-4-olide. 2,5-Dichloro-carboxymethylenebut-2-en-4-olide + H2O <=> 2,5-Dichloro-4-oxohex-2-enedioate (R06835, EC 3.1.1.45). Catalysed by carboxymethylenebutenolidase: G9Q37_10675, G9Q37_15305, G9Q37_18555.
  L-Glutamate <=> L-Glutamine. L-Glutamine + H2O <=> L-Glutamate + Ammonia (R00256, EC 6.3.5.5). Catalysed by carbamoyl-phosphate synthase large subunit: carB; carbamoyl-phosphate synthase small subunit: carA.
  L-Glutamate <=> D-Glutamate (R00260, EC 5.1.1.3). Catalysed by glutamate racemase: murI (G9Q37_05525).
  2-Oxoglutarate <=> L-Glutamate. 2 L-Glutamate + NADP+ <=> L-Glutamine + 2-Oxoglutarate + NADPH + H+ (R00114, EC 1.4.1.13). Catalysed by glutamate synthase (NADPH) large chain: G9Q37_20815; glutamate synthase (NADPH) small chain: G9Q37_20820.
  L-Glutamate <=> (S)-1-Pyrroline-5-carboxylate. (S)-1-Pyrroline-5-carboxylate + NAD+ + 2 H2O <=> L-Glutamate + NADH + H+ (R00707, EC 1.2.1.88). Catalysed by RHH-type transcriptional regulator, proline utilization regulon repressor / proline dehydrogenase / delta 1-pyrroline-5-carboxylate dehydrogenase: putA.
  2-Oxoglutarate <=> L-Glutamate. L-Glutamate + NAD+ + H2O <=> 2-Oxoglutarate + Ammonia + NADH + H+ (R00243, EC 1.4.1.3). Catalysed by glutamate dehydrogenase (NAD(P)+): G9Q37_03240.
  Glyoxylate <=> Glycolate. Glycolate + NADP+ <=> Glyoxylate + NADPH + H+ (R00465, EC 1.1.1.79). Catalysed by glyoxylate/hydroxypyruvate/2-ketogluconate reductase: G9Q37_09760; glyoxylate/hydroxypyruvate reductase: G9Q37_19240.
  L-erythro-4-Hydroxyglutamate <=> L-1-Pyrroline-3-hydroxy-5-carboxylate. L-1-Pyrroline-3-hydroxy-5-carboxylate + NAD+ + 2 H2O <=> L-erythro-4-Hydroxyglutamate + NADH + H+ (R04444, EC 1.2.1.88). Catalysed by RHH-type transcriptional regulator, proline utilization regulon repressor / proline dehydrogenase / delta 1-pyrroline-5-carboxylate dehydrogenase: putA.
  L-erythro-4-Hydroxyglutamate <=> L-1-Pyrroline-3-hydroxy-5-carboxylate. L-1-Pyrroline-3-hydroxy-5-carboxylate + NADP+ + 2 H2O <=> L-erythro-4-Hydroxyglutamate + NADPH + H+ (R04445, EC 1.2.1.88). Catalysed by RHH-type transcriptional regulator, proline utilization regulon repressor / proline dehydrogenase / delta 1-pyrroline-5-carboxylate dehydrogenase: putA.
  L-erythro-4-Hydroxyglutamate <=> L-4-Hydroxyglutamate semialdehyde. L-erythro-4-Hydroxyglutamate + NADH + H+ <=> L-4-Hydroxyglutamate semialdehyde + NAD+ + H2O (R05051, EC 1.2.1.88). Catalysed by RHH-type transcriptional regulator, proline utilization regulon repressor / proline dehydrogenase / delta 1-pyrroline-5-carboxylate dehydrogenase: putA.
  (4R)-4-Hydroxy-2-oxoglutarate <=> L-erythro-4-Hydroxyglutamate. D-Aspartate + (4R)-4-Hydroxy-2-oxoglutarate <=> Oxaloacetate + L-erythro-4-Hydroxyglutamate (R05053, EC 2.6.1.21). Catalysed by D-alanine transaminase: G9Q37_15980.
  Glyoxylate <=> Glycolate. Glycolate + Acceptor <=> Glyoxylate + Reduced acceptor (R00476, EC 1.1.99.14). Catalysed by glycolate dehydrogenase FAD-linked subunit: G9Q37_14775; glycolate dehydrogenase FAD-binding subunit: glcE; glycolate dehydrogenase iron-sulfur subunit: glcF.
  Glycine <=> L-Threonine. L-Threonine <=> Glycine + Acetaldehyde (R00751, EC 4.1.2.48). Catalysed by threonine aldolase: ltaE (G9Q37_18755).
  D-Threonine <=> Glycine. D-Threonine <=> Glycine + Acetaldehyde (R08195, EC 4.1.2.42). Catalysed by D-threonine aldolase: G9Q37_19500.
  Pyruvate <=> (S)-Lactate. (S)-Lactate + 2 Ferricytochrome c <=> Pyruvate + 2 Ferrocytochrome c + 2 H+ (R00196, EC 1.1.2.3). Catalysed by L-lactate dehydrogenase (cytochrome): G9Q37_11830.
  Acetate <=> Acetyl-CoA. ATP + Acetate + CoA <=> ADP + Acetyl-CoA + Orthophosphate (R00229, EC 6.2.1.13). Catalysed by acetate---CoA ligase (ADP-forming): G9Q37_14050.
  Acetate <=> Acetyl adenylate. ATP + Acetate <=> Diphosphate + Acetyl adenylate (R00316, EC 6.2.1.1). Catalysed by acetyl-CoA synthetase: G9Q37_00685, G9Q37_01585, G9Q37_03570, acs.
  Acetyl adenylate <=> Acetyl-CoA. Acetyl adenylate + CoA <=> AMP + Acetyl-CoA (R00236, EC 6.2.1.1). Catalysed by acetyl-CoA synthetase: G9Q37_00685, G9Q37_01585, G9Q37_03570, acs.
  Acetaldehyde <=> Acetate. Acetaldehyde + NAD+ + H2O <=> Acetate + NADH + H+ (R00710, EC 1.2.1.3). Catalysed by aldehyde dehydrogenase (NAD+): G9Q37_08500.
  Pyruvate <=> (R)-Lactate. (R)-Lactate + 2 Ferricytochrome c <=> Pyruvate + 2 Ferrocytochrome c + 2 H+ (R00197, EC 1.1.2.4). Catalysed by D-lactate dehydrogenase (cytochrome): G9Q37_17605.
  Pyruvate <=> Acetyl-CoA. Pyruvate + CoA + NAD+ <=> Acetyl-CoA + CO2 + NADH + H+ (R00209, EC 1.2.1.104). Catalysed by pyruvate dehydrogenase E1 component: aceE (G9Q37_08745), mdeB (G9Q37_19310); dihydrolipoyl dehydrogenase: lpdA; pyruvate dehydrogenase E2 component (dihydrolipoyllysine-residue acetyltransferase): aceF (G9Q37_08740).
  Pyruvate <=> L-Cysteine. L-Cysteine + H2O <=> Hydrogen sulfide + Pyruvate + Ammonia (R00782, EC 4.4.1.13). Catalysed by cysteine-S-conjugate beta-lyase: G9Q37_08560.
  L-Cystine <=> Thiocysteine. L-Cystine + H2O <=> Pyruvate + Ammonia + Thiocysteine (R02408, EC 4.4.1.13). Catalysed by cysteine-S-conjugate beta-lyase: G9Q37_08560.
  Pyruvate <=> D-Alanine. D-Alanine + 2-Oxoglutarate <=> Pyruvate + D-Glutamate (R01148, EC 2.6.1.21). Catalysed by D-alanine transaminase: G9Q37_15980.
  D-Alanine <=> D-Alanyl-D-alanine. ATP + 2 D-Alanine <=> ADP + Orthophosphate + D-Alanyl-D-alanine (R01150, EC 6.3.2.4). Catalysed by D-alanine-D-alanine ligase: G9Q37_12635.
  Pyruvate <=> D-Alanine. D-Amino acid + Pyruvate <=> 2-Oxo acid + D-Alanine (R01344, EC 2.6.1.21). Catalysed by D-alanine transaminase: G9Q37_15980.
  Pyruvate <=> Mercaptopyruvate. Mercaptopyruvate + Thioredoxin <=> Hydrogen sulfide + Pyruvate + Thioredoxin disulfide (R03105, EC 2.8.1.2). Catalysed by thiosulfate/3-mercaptopyruvate sulfurtransferase: G9Q37_10660, G9Q37_17845.
  L-Cysteine + [Enzyme]-cysteine <=> [Enzyme]-S-sulfanylcysteine. [Enzyme]-cysteine + L-Cysteine <=> [Enzyme]-S-sulfanylcysteine + L-Alanine (R07460, EC 2.8.1.7). Catalysed by cysteine desulfurase: G9Q37_09120.
  Phosphoenolpyruvate <=> Pyruvate. Nucleoside triphosphate + Pyruvate <=> NDP + Phosphoenolpyruvate (R02320, EC 2.7.1.40). Catalysed by pyruvate kinase: pyk.
  Oxaloacetate <=> L-Aspartate. L-Aspartate + H2O + Oxygen <=> Oxaloacetate + Ammonia + Hydrogen peroxide (R00357, EC 1.4.3.16). Catalysed by L-aspartate oxidase: nadB.
  2-Oxoglutarate <=> Succinyl-CoA. 2-Oxoglutarate + CoA + NAD+ <=> Succinyl-CoA + CO2 + NADH + H+ (R08549, EC 1.2.1.105). Catalysed by 2-oxoglutarate dehydrogenase E1 component: G9Q37_08695; dihydrolipoyl dehydrogenase: lpdA; 2-oxoglutarate dehydrogenase E2 component (dihydrolipoamide succinyltransferase): odhB.
  Succinate semialdehyde <=> 2,4-Dihydroxyhept-2-enedioate. Succinate semialdehyde + Pyruvate <=> 2,4-Dihydroxyhept-2-enedioate (R01647, EC 4.1.2.52). Catalysed by 4-hydroxy-2-oxoheptanedioate aldolase: G9Q37_10315, G9Q37_18505.
  4-Hydroxybutanoic acid <=> Succinate semialdehyde. 4-Hydroxybutanoic acid + NAD+ <=> Succinate semialdehyde + NADH + H+ (R01644, EC 1.1.1.61). Catalysed by 4-hydroxybutyrate dehydrogenase: G9Q37_07575.
  2-Methylpropanoyl-CoA <=> 2-Methylprop-2-enoyl-CoA. 2-Methylpropanoyl-CoA + Acceptor <=> 2-Methylprop-2-enoyl-CoA + Reduced acceptor (R02661, EC 1.3.8.1, 1.3.8.7). Catalysed by butyryl-CoA dehydrogenase: G9Q37_19160; acyl-CoA dehydrogenase: G9Q37_06255, G9Q37_09975, G9Q37_12935, G9Q37_13495, G9Q37_19225.
  2-Methylprop-2-enoyl-CoA <=> (S)-3-Hydroxyisobutyryl-CoA. 2-Methylprop-2-enoyl-CoA + H2O <=> (S)-3-Hydroxyisobutyryl-CoA (R04224, EC 4.2.1.17). Catalysed by enoyl-CoA hydratase: G9Q37_12395; 3-hydroxyacyl-CoA dehydrogenase / enoyl-CoA hydratase / 3-hydroxybutyryl-CoA epimerase: G9Q37_06935.
  (S)-3-Hydroxyisobutyrate <=> (S)-Methylmalonate semialdehyde. (S)-3-Hydroxyisobutyrate + NAD+ <=> (S)-Methylmalonate semialdehyde + NADH + H+ (R05066, EC 1.1.1.31). Catalysed by 3-hydroxyisobutyrate dehydrogenase: G9Q37_14830.
  (S)-Methylmalonate semialdehyde <=> Propanoyl-CoA. (S)-Methylmalonate semialdehyde + CoA + NAD+ <=> Propanoyl-CoA + CO2 + NADH + H+ (R00935, EC 1.2.1.27). Catalysed by malonate-semialdehyde dehydrogenase (acetylating) / methylmalonate-semialdehyde dehydrogenase: G9Q37_18145.
  (S)-Methylmalonate semialdehyde <=> Methylmalonate. (S)-Methylmalonate semialdehyde + NAD+ + H2O <=> Methylmalonate + NADH + H+ (R03869, EC 1.2.1.3). Catalysed by aldehyde dehydrogenase (NAD+): G9Q37_08500.
  (S)-Methylmalonate semialdehyde <=> L-3-Aminoisobutanoate. L-Alanine + (S)-Methylmalonate semialdehyde <=> Pyruvate + L-3-Aminoisobutanoate (R04187, EC 2.6.1.18). Catalysed by beta-alanine--pyruvate transaminase: G9Q37_14740.
  D-Phenylalanine <=> Phenylpyruvate. D-Phenylalanine + H2O + Quinone <=> Phenylpyruvate + Ammonia + Hydroquinone (R01374, EC 1.4.5.1). Catalysed by D-amino-acid dehydrogenase: G9Q37_05160, G9Q37_17675, G9Q37_21615.
  Phenylpyruvate <=> 2-Hydroxyphenylacetate. Phenylpyruvate + Oxygen <=> 2-Hydroxyphenylacetate + CO2 (R01372, EC 1.13.11.27). Catalysed by 4-hydroxyphenylpyruvate dioxygenase: hppD, G9Q37_20025.
  D-Phenylalanine <=> Phenylpyruvate. D-Phenylalanine + 2-Oxoglutarate <=> Phenylpyruvate + D-Glutamate (R01582, EC 2.6.1.21). Catalysed by D-alanine transaminase: G9Q37_15980.
  2-Phenylacetamide <=> Phenylacetic acid. 2-Phenylacetamide + H2O <=> Phenylacetic acid + Ammonia (R02540, EC 3.5.1.4). Catalysed by amidase: G9Q37_20505.
  Benzene-1,2,4-triol <=> 2-Maleylacetate. Benzene-1,2,4-triol + Oxygen <=> 2-Maleylacetate (R03891, EC 1.13.11.37). Catalysed by hydroxyquinol 1,2-dioxygenase: G9Q37_04900, G9Q37_04940.
  Benzene-1,2,4-triol <=> 3-Hydroxy-cis,cis-muconate. Benzene-1,2,4-triol + Oxygen <=> 3-Hydroxy-cis,cis-muconate (R04061, EC 1.13.11.37). Catalysed by hydroxyquinol 1,2-dioxygenase: G9Q37_04900, G9Q37_04940.
  2,5-Dihydroxybenzoate <=> Maleylpyruvate. 2,5-Dihydroxybenzoate + Oxygen <=> Maleylpyruvate (R02656, EC 1.13.11.4). Catalysed by gentisate 1,2-dioxygenase: G9Q37_16570.
  3-Fumarylpyruvate <=> Fumarate + Pyruvate. 3-Fumarylpyruvate + H2O <=> Fumarate + Pyruvate (R01085, EC 3.7.1.20). Catalysed by fumarylpyruvate hydrolase: G9Q37_05770, G9Q37_16575.
  L-Phenylalanine <=> 2-Phenylacetamide. L-Phenylalanine + Oxygen <=> 2-Phenylacetamide + CO2 (R00698, EC 1.11.1.21). Catalysed by catalase-peroxidase: katG (G9Q37_18905).
  L-Phenylalanine <=> L-Tyrosine. Tetrahydrobiopterin + L-Phenylalanine + Oxygen <=> Dihydrobiopterin + L-Tyrosine + H2O (R01795, EC 1.14.16.1). Catalysed by phenylalanine-4-hydroxylase: G9Q37_19070.
  (S)-4-Hydroxymandelate <=> 4-Hydroxyphenylglyoxylate. (S)-4-Hydroxymandelate + Oxygen <=> 4-Hydroxyphenylglyoxylate + Hydrogen peroxide (R06633, EC 1.1.3.46). Catalysed by 4-hydroxymandelate oxidase: G9Q37_19195.
  Ferulate <=> Feruloyl-CoA. Ferulate + CoA + ATP <=> Feruloyl-CoA + Products of ATP breakdown (R05744, EC 6.2.1.34). Catalysed by trans-feruloyl-CoA synthase: G9Q37_03375, G9Q37_17390.
  4-Coumaryl alcohol <=> p-Hydroxyphenyl lignin (R04007, EC 1.11.1.21). Catalysed by catalase-peroxidase: katG.
  Coniferyl alcohol <=> Guaiacyl lignin (R02596, EC 1.11.1.21). Catalysed by catalase-peroxidase: katG.
  Sinapyl alcohol <=> Syringyl lignin (R03919, EC 1.11.1.21). Catalysed by catalase-peroxidase: katG.
  Itaconate <=> Itaconyl-CoA. ATP + Itaconate + CoA <=> ADP + Orthophosphate + Itaconyl-CoA (R02404, EC 6.2.1.5). Catalysed by succinyl-CoA synthetase alpha subunit: G9Q37_16870; succinyl-CoA synthetase beta subunit: sucC.
  GTP <=> Guanosine 3'-diphosphate 5'-triphosphate. ATP + GTP <=> AMP + Guanosine 3'-diphosphate 5'-triphosphate (R00429, EC 2.7.6.5). Catalysed by GTP pyrophosphokinase: G9Q37_08915; GTP diphosphokinase / guanosine-3',5'-bis(diphosphate) 3'-diphosphatase: G9Q37_11315.
  Guanosine 3'-diphosphate 5'-triphosphate <=> Guanosine 3',5'-bis(diphosphate). Guanosine 3'-diphosphate 5'-triphosphate + H2O <=> Guanosine 3',5'-bis(diphosphate) + Orthophosphate (R03409, EC 3.6.1.11, 3.6.1.40). Catalysed by exopolyphosphatase / guanosine-5'-triphosphate,3'-diphosphate pyrophosphatase: G9Q37_07955.
  Guanosine 3',5'-bis(diphosphate) <=> GDP. Guanosine 3',5'-bis(diphosphate) + H2O <=> GDP + Diphosphate (R00336, EC 3.1.7.2). Catalysed by GTP diphosphokinase / guanosine-3',5'-bis(diphosphate) 3'-diphosphatase: G9Q37_11315.
  GDP <=> GTP. GTP + Pyruvate <=> GDP + Phosphoenolpyruvate (R00430, EC 2.7.1.40). Catalysed by pyruvate kinase: pyk.
  GTP <=> 3',5'-Cyclic GMP. GTP <=> 3',5'-Cyclic GMP + Diphosphate (R00434, EC 4.6.1.1). Catalysed by adenylate cyclase: G9Q37_07460.
  Xanthosine 5'-phosphate <=> Xanthosine. Xanthosine 5'-phosphate + H2O <=> Xanthosine + Orthophosphate (R02719, EC 3.1.3.5). Catalysed by 5'-nucleotidase: G9Q37_20540; 5'/3'-nucleotidase: surE; 5'-nucleotidase / UDP-sugar diphosphatase: G9Q37_00340.
  Xanthosine <=> Xanthine. Xanthosine + Orthophosphate <=> Xanthine + alpha-D-Ribose 1-phosphate (R02297, EC 2.4.2.1). Catalysed by purine/pyrimidine-nucleoside phosphorylase: G9Q37_01735.
  dGTP <=> dGMP. dGTP + H2O <=> dGMP + Diphosphate (R01855, EC 3.6.1.-). Catalysed by XTP/dITP diphosphohydrolase: G9Q37_11280.
  dGTP <=> Deoxyguanosine. dGTP + H2O <=> Deoxyguanosine + Triphosphate (R01856, EC 3.1.5.1). Catalysed by dGTPase: G9Q37_20800.
  Deoxyguanosine <=> dGMP. dGMP + H2O <=> Deoxyguanosine + Orthophosphate (R01968, EC 3.1.3.5). Catalysed by 5'-nucleotidase: G9Q37_20540; 5'/3'-nucleotidase: surE; 5'-nucleotidase / UDP-sugar diphosphatase: G9Q37_00340.
  Dihydrofolate <=> Folate. Dihydrofolate + NAD+ <=> Folate + NADH + H+ (R02235, EC 1.5.1.3). Catalysed by dihydrofolate reductase: G9Q37_04000.
  Folate <=> Tetrahydrofolate. Tetrahydrofolate + 2 NAD+ <=> Folate + 2 NADH + 2 H+ (R00937, EC 1.5.1.3). Catalysed by dihydrofolate reductase: G9Q37_04000.
  Tetrahydrofolate <=> 10-Formyltetrahydrofolate. 10-Formyltetrahydrofolate + H2O <=> Formate + Tetrahydrofolate (R00944, EC 3.5.1.10). Catalysed by formyltetrahydrofolate deformylase: purU (G9Q37_14745).
  Folinic acid <=> 5,10-Methenyltetrahydrofolate. ATP + Folinic acid + H+ <=> ADP + Orthophosphate + 5,10-Methenyltetrahydrofolate (R02301, EC 6.3.3.2). Catalysed by 5-formyltetrahydrofolate cyclo-ligase: G9Q37_19610.
  Tetrahydrofolate <=> 10-Formyltetrahydrofolate. L-Methionyl-tRNA + 10-Formyltetrahydrofolate <=> Tetrahydrofolate + N-Formylmethionyl-tRNA (R03940, EC 2.1.2.9). Catalysed by methionyl-tRNA formyltransferase: G9Q37_16625.
  Tetrahydrofolate <=> 5,10-Methenyltetrahydrofolate. 5'-Phosphoribosylglycinamide + 5,10-Methenyltetrahydrofolate + H2O <=> 5'-Phosphoribosyl-N-formylglycinamide + Tetrahydrofolate (R04326, EC 2.1.2.2). Catalysed by phosphoribosylglycinamide formyltransferase 1: G9Q37_11740.
  Folate <=> Tetrahydrofolate. Tetrahydrofolate + 2 NADP+ <=> Folate + 2 NADPH + 2 H+ (R00940, EC 1.5.1.3). Catalysed by dihydrofolate reductase: G9Q37_04000.
  Dihydrofolate <=> Folate. Dihydrofolate + NADP+ <=> Folate + NADPH + H+ (R02236, EC 1.5.1.3). Catalysed by dihydrofolate reductase: G9Q37_04000.
  L-Methionine <=> Methanethiol. O-Acetyl-L-homoserine + Methanethiol <=> L-Methionine + Acetate (R00651, EC 2.5.1.49). Catalysed by O-acetylhomoserine (thiol)-lyase: G9Q37_04040, G9Q37_05055.
  Thiosulfate <=> Sulfite. Thiosulfate + Cyanide ion <=> Sulfite + Thiocyanate (R01931, EC 2.8.1.1). Catalysed by thiosulfate/3-mercaptopyruvate sulfurtransferase: G9Q37_10660, G9Q37_17845.
  P1,P4-Bis(5'-adenosyl)tetraphosphate <=> ADP. P1,P4-Bis(5'-adenosyl)tetraphosphate + H2O <=> 2 ADP (R00125, EC 3.6.1.41). Catalysed by bis(5'-nucleosyl)-tetraphosphatase (symmetrical): G9Q37_01460.
  AMP <=> Adenine. AMP + H2O <=> Adenine + D-Ribose 5-phosphate (R00182, EC 3.2.2.4). Catalysed by AMP nucleosidase: G9Q37_13300.
  AMP <=> Adenosine. ATP + Adenosine <=> ADP + AMP (R00185, EC 2.7.1.20). Catalysed by adenosine kinase: G9Q37_12495.
  Adenosine <=> Adenine. Adenosine + Orthophosphate <=> Adenine + alpha-D-Ribose 1-phosphate (R01561, EC 2.4.2.1). Catalysed by purine-nucleoside/S-methyl-5'-thioadenosine phosphorylase / adenosine deaminase: pgeF; purine/pyrimidine-nucleoside phosphorylase: G9Q37_01735.
  AMP <=> Adenine. AMP + Diphosphate <=> Adenine + 5-Phospho-alpha-D-ribose 1-diphosphate (R00190, EC 2.4.2.7). Catalysed by adenine phosphoribosyltransferase: G9Q37_17120.
  ATP <=> 3',5'-Cyclic AMP. ATP <=> 3',5'-Cyclic AMP + Diphosphate (R00089, EC 4.6.1.1). Catalysed by adenylate cyclase: G9Q37_07460.
  3',5'-Cyclic AMP <=> AMP. 3',5'-Cyclic AMP + H2O <=> AMP (R00191, EC 3.1.4.53). Catalysed by 3',5'-cyclic-AMP phosphodiesterase: G9Q37_02985, G9Q37_03800.
  dATP <=> dADP. dATP + Pyruvate <=> dADP + Phosphoenolpyruvate (R01138, EC 2.7.1.40). Catalysed by pyruvate kinase: pyk.
  dADP <=> dAMP. ATP + dAMP <=> ADP + dADP (R01547, EC 2.7.4.3). Catalysed by adenylate kinase: adk.
  dAMP <=> Deoxyadenosine. dAMP + H2O <=> Deoxyadenosine + Orthophosphate (R02088, EC 3.1.3.5). Catalysed by 5'-nucleotidase: G9Q37_20540; 5'/3'-nucleotidase: surE; 5'-nucleotidase / UDP-sugar diphosphatase: G9Q37_00340.
  Methanesulfonic acid <=> Sulfite. Methanesulfonic acid + Reduced FMN + Oxygen <=> FMN + Sulfite + H2O + Formaldehyde (R10206, EC 1.14.14.34, 1.14.14.5). Catalysed by FMN reductase: ssuE (G9Q37_18110); alkanesulfonate monooxygenase: ssuD (G9Q37_18095).
  Cob(I)yrinate a,c diamide <=> Adenosyl cobyrinate a,c diamide. Cob(I)yrinate a,c diamide + ATP <=> Adenosyl cobyrinate a,c diamide + Triphosphate (R05220, EC 2.5.1.17). Catalysed by cob(I)alamin adenosyltransferase: G9Q37_17615; cob(I)alamin adenosyltransferase: cobO.
  Phytyl diphosphate <=> Geranylgeranyl diphosphate. Geranylgeranyl diphosphate + 3 H+ + 3 NADPH <=> Phytyl diphosphate + 3 NADP+ (R02063, EC 1.3.1.83). Catalysed by geranylgeranyl diphosphate/geranylgeranyl-bacteriochlorophyllide a reductase: G9Q37_21655.
  1-(5'-Phosphoribosyl)-5-amino-4-imidazolecarboxamide <=> 5-Amino-4-imidazolecarboxyamide. 1-(5'-Phosphoribosyl)-5-amino-4-imidazolecarboxamide + Diphosphate <=> 5-Amino-4-imidazolecarboxyamide + 5-Phospho-alpha-D-ribose 1-diphosphate (R04378, EC 2.4.2.7). Catalysed by adenine phosphoribosyltransferase: G9Q37_17120.
  Hypoxanthine <=> Adenine. Adenine + H2O <=> Hypoxanthine + Ammonia (R01244, EC 3.5.4.2). Catalysed by adenine deaminase: G9Q37_01375.
  IMP <=> GMP. IMP + Ammonia + NADP+ <=> GMP + NADPH + H+ (R01134, EC 1.7.1.7). Catalysed by GMP reductase: G9Q37_10735.
  all-trans-Neurosporene <=> Chloroxanthin. all-trans-Neurosporene + H2O <=> Chloroxanthin (R07532, EC 4.2.1.131). Catalysed by carotenoid 1,2-hydratase: G9Q37_00105.
  Chloroxanthin <=> 3,4-Dihydrospheroidene. Chloroxanthin + S-Adenosyl-L-methionine <=> 3,4-Dihydrospheroidene + S-Adenosyl-L-homocysteine (R07533, EC 2.1.1.210). Catalysed by demethylspheroidene O-methyltransferase: G9Q37_00120.
  Chloroxanthin <=> Demethylspheroidene (R07534, EC 1.3.99.27). Catalysed by 1-hydroxycarotenoid 3,4-desaturase: G9Q37_00110.
  Demethylspheroidene <=> Spheroidene. Demethylspheroidene + S-Adenosyl-L-methionine <=> Spheroidene + S-Adenosyl-L-homocysteine (R07535, EC 2.1.1.210). Catalysed by demethylspheroidene O-methyltransferase: G9Q37_00120.
  Spheroidene <=> Hydroxyspheroidene. Spheroidene + H2O <=> Hydroxyspheroidene (R07536, EC 4.2.1.131). Catalysed by carotenoid 1,2-hydratase: G9Q37_00105.
  Spheroidenone <=> Hydroxyspheroidenone. Spheroidenone + H2O <=> Hydroxyspheroidenone (R07539, EC 4.2.1.131). Catalysed by carotenoid 1,2-hydratase: G9Q37_00105.
